Path2Models BMID000000140266: Pentose and glucuronate interconversions
Organism: Caldicellulosiruptor saccharolyticus (strain ATCC 43494 / DSM 8903)
17 reactions and 22 genes.
The model assigns no subsystems; reactions are grouped by the KEGG pathway of their KEGG reaction, so a group may be only a fragment of its pathway. Arrows are two-way because the pipeline did not curate directions.

1. D-Ribulose-5-phosphate 3-epimerase, EC 5.1.3.1
   D-xylulose 5-phosphate(2-) ⇌ D-ribulose 5-phosphate(2-)  (intracellular)
   Genes: Csac_2074 or MetaCyc_GJ17_2115_MONOMER

2. ATP:D-ribulose 5-phosphotransferase, EC 2.7.1.16, 2.7.1.47
   H(+) + D-ribulose 5-phosphate(2-) + ADP ⇌ ATP + D-Ribulose  (intracellular)
   Genes: Csac_0721

3. L-ribulose-5-phosphate 4-epimerase, EC 5.1.3.4
   D-xylulose 5-phosphate(2-) ⇌ L-ribulose 5-phosphate(2-)  (intracellular)
   Genes: Csac_0723 or MetaCyc_GJ17_740_MONOMER

4. ATP:L-ribulose 5-phosphotransferase, EC 2.7.1.16
   H(+) + ADP + L-ribulose 5-phosphate(2-) ⇌ L-Ribulose + ATP  (intracellular)
   Genes: Csac_0721

5. ATP:D-xylulose 5-phosphotransferase, EC 2.7.1.17
   H(+) + D-xylulose 5-phosphate(2-) + ADP ⇌ ATP + D-Xylulose  (intracellular)
   Genes: Csac_0798

6. D-xylose aldose-ketose-isomerase, EC 5.3.1.5
   D-xylose ⇌ D-Xylulose  (intracellular)
   Genes: Csac_1154

7. UTP:alpha-D-glucose-1-phosphate uridylyltransferase, EC 2.7.7.9
   H(+) + diphosphate(3-) + UDP-D-glucose(2-) ⇌ H(+) + UTP (3-) + alpha-D-glucose 1-phosphate(2-)  (intracellular)
   Genes: Csac_1600 or MetaCyc_GJ17_1638_MONOMER

8. D-glucuronate aldose-ketose-isomerase, EC 5.3.1.12
   D-glucopyranuronate ⇌ D-fructuronate  (intracellular)
   Genes: Csac_1949

9. D-Mannonate:NAD+ 5-oxidoreductase, EC 1.1.1.57
   H(+) + NADH(2-) + D-fructuronate ⇌ D-mannonate + NAD(+)  (intracellular)
   Genes: Csac_2688

10. D-mannonate hydro-lyase, EC 4.2.1.8
   H2O + 2-dehydro-3-deoxy-D-gluconate ⇌ D-mannonate  (intracellular)
   Genes: Csac_2687 or MetaCyc_GJ17_2746_MONOMER

11. 2-Dehydro-3-deoxy-D-gluconate:NAD+ 5-oxidoreductase, EC 1.1.1.125, 1.1.1.127
   H(+) + NADH(2-) + 3-deoxy-D-glycero-hexo-2,5-diulosonate ⇌ 2-dehydro-3-deoxy-D-gluconate + NAD(+)  (intracellular)
   Genes: Csac_0357 or Csac_2718 or MetaCyc_GJ17_364_MONOMER

12. D-altronate hydro-lyase (2-dehydro-3-deoxy-D-gluconate-forming), EC 4.2.1.7
   H2O + 2-dehydro-3-deoxy-D-gluconate ⇌ D-altronate  (intracellular)

13. UDP-glucose:NAD+ 6-oxidoreductase, EC 1.1.1.22
   H2O + UDP-D-glucose(2-) + 2 NAD(+) ⇌ 3 H(+) + 2 NADH(2-) + UDP-alpha-D-glucuronate(3-)  (intracellular)
   Genes: MetaCyc_GJ17_1842_MONOMER

14. D-Galacturonate aldose-ketose-isomerase, EC 5.3.1.12
   D-Tagaturonate ⇌ alpha-D-galacturonate  (intracellular)
   Genes: Csac_1949

15. R07413, EC 3.2.1.67
   H2O + alpha-D,alpha-D-digalacturonate ⇌ 2 alpha-D-galacturonate  (intracellular)
   Genes: Csac_0361

16. Poly(1,4-alpha-D-galacturonate) galacturonohydrolase, EC 3.2.1.15, 3.2.1.67
   H2O + Pectate ⇌ alpha-D-galacturonate + Pectate  (intracellular)
   Genes: Csac_0361

17. 5-Dehydro-4-deoxy-D-glucuronate ketol-isomerase, EC 5.3.1.17
   5-dehydro-4-deoxy-D-glucuronate ⇌ 3-deoxy-D-glycero-hexo-2,5-diulosonate  (intracellular)
   Genes: Csac_0356 or Csac_2719 or MetaCyc_GJ17_363_MONOMER or MetaCyc_GJ17_2784_MONOMER